KBase model GCF_000706685.1: Phenylalanine, tyrosine and tryptophan biosynthesis
Organism: Staphylococcus xylosus
19 reactions and 16 genes.
The model file names no subsystems; reactions are grouped by the subsystem or pathway that their identifiers have in BiGG, VMH, KEGG or MetaCyc, so a group may be only a fragment of its pathway.

1. ATP:shikimate 3-phosphotransferase (rxn01739_c0), EC 2.7.1.71
   ATP + Shikimate ⇌ ADP + H+ + 3-phosphoshikimate  (cytosol)
   Genes: BE24_RS04845

2. Phosphoenolpyruvate:3-phosphoshikimate 5-O-(1-carboxyvinyl)-transferase (rxn02476_c0), EC 2.5.1.19
   Phosphoenolpyruvate + 3-phosphoshikimate ⇌ Phosphate + 5-O--1-Carboxyvinyl-3-phosphoshikimate  (cytosol)
   Genes: BE24_RS04525

3. 5-O-(1-Carboxyvinyl)-3-phosphoshikimate phosphate-lyase (chorismate-forming) (rxn01255_c0), EC 4.2.3.5
   5-O--1-Carboxyvinyl-3-phosphoshikimate → Phosphate + Chorismate  (cytosol)
   Genes: BE24_RS04535

4. Chorismate pyruvate-lyase (amino-accepting) (rxn00727_c0), EC 4.1.3.27
   L-Glutamine + Chorismate → Pyruvate + L-Glutamate + H+ + Anthranilate  (cytosol)
   Genes: BE24_RS04040 and BE24_RS04035

5. N-(5-Phospho-D-ribosyl)anthranilate:pyrophosphate phosphoribosyl-transferase (rxn00791_c0), EC 2.4.2.18
   Anthranilate + PRPP → PPi + H+ + N-5-phosphoribosyl-anthranilate  (cytosol)
   Genes: BE24_RS04045

6. N-(5-Phospho-beta-D-ribosyl)anthranilate ketol-isomerase (rxn02508_c0), EC 5.3.1.24
   N-5-phosphoribosyl-anthranilate ⇌ 1-(2-carboxyphenylamino)-1-deoxyribulose 5-phosphate  (cytosol)
   Genes: BE24_RS04055

7. 1-(2-Carboxyphenylamino)-1-deoxy-D-ribulose-5-phosphate carboxy-lyase(cyclizing) (rxn02507_c0), EC 4.1.1.48
   H+ + 1-(2-carboxyphenylamino)-1-deoxyribulose 5-phosphate → H2O + CO2 + Indoleglycerol phosphate  (cytosol)
   Genes: BE24_RS04050

8. (1S,2R)-1-C-(indol-3-yl)glycerol 3-phosphate D-glyceraldehyde-3-phosphate-lyase (rxn01682_c0), EC 4.1.2.8, 4.2.1.20
   Indoleglycerol phosphate ⇌ Glyceraldehyde3-phosphate + indol  (cytosol)
   Genes: BE24_RS04060

9. L-serine hydro-lyase (adding indole; L-tryptophan-forming) (rxn00474_c0), EC 4.2.1.122, 4.2.1.20
   L-Serine + indol → H2O + L-Tryptophan  (cytosol)
   Genes: BE24_RS04060

10. chorismate pyruvate-lyase (amino-accepting; anthranilate-forming) (rxn00726_c0), EC 4.1.3.27
   NH3 + Chorismate → H2O + Pyruvate + H+ + Anthranilate  (cytosol)
   Genes: BE24_RS04040 and BE24_RS04035

11. Chorismate pyruvatemutase (rxn01256_c0), EC 5.4.99.5
   Chorismate → Prephenate  (cytosol)

12. Prephenate:NAD+ oxidoreductase(decarboxylating) (rxn01268_c0), EC 1.3.1.12
   NAD + Prephenate → NADH + CO2 + p-hydroxyphenylpyruvate  (cytosol)
   Genes: BE24_RS03995

13. Prephenate:NADP+ oxidoreductase(decarboxylating) (rxn01269_c0), EC 1.3.1.13
   NADP + Prephenate → NADPH + CO2 + p-hydroxyphenylpyruvate  (cytosol)
   Genes: BE24_RS03995

14. prephenate hydro-lyase (decarboxylating; phenylpyruvate-forming) (rxn01000_c0), EC 4.2.1.51, 4.2.1.91
   H+ + Prephenate → H2O + CO2 + Phenylpyruvate  (cytosol)
   Genes: BE24_RS07205

15. L-arogenate:2-oxoglutarate aminotransferase (rxn01270_c0), EC 2.6.1.57, 2.6.1.78
   Oxaloacetate + Pretyrosine ⇌ L-Aspartate + Prephenate  (cytosol)
   Genes: BE24_RS01330

16. Shikimate:NADP+ 3-oxidoreductase (rxn01740_c0), EC 1.1.1.25, 1.1.1.282
   NADP + Shikimate ⇌ NADPH + H+ + 3-Dehydroshikimate  (cytosol)
   Genes: BE24_RS05420

17. Phosphoenolpyruvate:D-erythrose-4-phosphate C-(1-carboxyvinyl)transferase (phosphate hydrolysing, 2-carboxy-2-oxoethyl-forming) (rxn01332_c0), EC 2.5.1.54, 4.1.2.15
   H2O + Phosphoenolpyruvate + D-Erythrose4-phosphate → Phosphate + DAHP  (cytosol)
   Genes: BE24_RS06070

18. 2-Dehydro-3-deoxy-D-arabino-heptonate 7-phosphate phosphate-lyase (cyclyzing) (rxn02212_c0), EC 4.2.3.4
   DAHP → Phosphate + 5-Dehydroquinate  (cytosol)
   Genes: BE24_RS04530

19. 3-Dehydroquinate hydro-lyase (rxn02213_c0), EC 4.2.1.10
   5-Dehydroquinate → H2O + 3-Dehydroshikimate  (cytosol)
   Genes: BE24_RS01795

Genes: BE24_RS04060, BE24_RS04845, BE24_RS03995, BE24_RS04530, BE24_RS04040, BE24_RS04035, BE24_RS05420, BE24_RS07205, BE24_RS04535, BE24_RS01330, BE24_RS04055, BE24_RS04045, BE24_RS04525, BE24_RS01795, BE24_RS06070, BE24_RS04050